One subsystem of 85962.8 (emmamglass/Bacterial_Pathogens_GENRE_Database), a genome-scale metabolic model of Helicobacter pylori 26695: 10 reactions and 7 genes.
The model file names no subsystems; reactions are grouped by the subsystem or pathway that their identifiers have in BiGG, VMH, KEGG or MetaCyc, so a group may be only a fragment of its pathway.
Gene identifiers with a prefix, such as hpy:HP0862, appear to be sequence matches in KEGG and can belong to other species.

1. ATP:pantothenate 4'-phosphotransferase, EC 2.7.1.33, 2.7.1.34
   Pantetheine + ATP ⇌ Phosphopantetheine + ADP + H+  (cytosol)
   Genes: hpy:HP0862

2. Pantetheine-Phosphate Adenylyltransferase, EC 2.7.7.3
   ATP + Phosphopantetheine → PPi + Dephospho-CoA  (cytosol)
   Genes: hpy:HP1475

3. Dephospho-Coa Kinase, EC 2.7.1.24
   Dephospho-CoA + ATP → ADP + CoA + H+  (cytosol)
   Genes: hpy:HP0831

4. ATP:pantothenate 4'-phosphotransferase, EC 2.7.1.33
   PAN + ATP ⇌ ADP + H+ + 4-phosphopantothenate  (cytosol)
   Genes: hpy:HP0862

5. (R)-4'-Phosphopantothenate:L-Cysteine Ligase, EC 6.3.2.5
   4-phosphopantothenate + CTP + L-Cysteine → CMP + PPi + 2 H+ + (R)-4'-Phosphopantothenoyl-L-cysteine  (cytosol)
   Genes: hpy:HP0841

6. N-[(R)-4'-Phosphopantothenoyl]-L-cysteine carboxy-lyase, EC 4.1.1.36
   (R)-4'-Phosphopantothenoyl-L-cysteine + H+ → CO2 + Phosphopantetheine  (cytosol)
   Genes: hpy:HP0841

7. ATP:pantothenate 4'-phosphotransferase, EC 2.7.1.33
   N-Pantothenoylcysteine + ATP ⇌ ADP + H+ + (R)-4'-Phosphopantothenoyl-L-cysteine  (cytosol)
   Genes: hpy:HP0862

8. 3-CH3-2-OXOBUTANOATE-OH-CH3-XFER-RXN, EC 2.1.2.11
   H2O + 3-Methyl-2-oxobutanoate + 5-10-Methylenetetrahydrofolate ⇌ 2-Dehydropantoate + Tetrahydrofolate  (cytosol)
   Genes: hpy:HP1058

9. 2,3-Dihydroxy-3-Methylbutanoate:Nadp+ Oxidoreductase (Isomerizing), EC 1.1.1.86
   ALCTT + NADPH + H+ ⇌ 2,3-Dihydroxy-isovalerate + NADP  (cytosol)
   Genes: hpy:HP0330

10. CoA:apo-[acyl-carrier-protein] pantetheinephosphotransferase, EC 2.7.8.-, 2.7.8.7
   apo-ACP + CoA ⇌ Adenosine 3-5-bisphosphate + ACP  (cytosol)
   Genes: hpy:HP0808

Genes: hpy:HP0841, hpy:HP0862, hpy:HP0831, hpy:HP1058, hpy:HP0330, hpy:HP0808, hpy:HP1475

Subsystem: Pantothenate and CoA biosynthesis